One subsystem of AGORA 1.03 Stoquefichus massiliensis AP9, a genome-scale metabolic model of Stoquefichus massiliensis AP9: 5 reactions.

1. Cobinamide adenyltransferase, EC 2.5.1.17
   ATP + Cobinamide + proton ⇌ Adenosyl cobinamide + triphosphate(5-)  (cytosol)
   Genes: unknown gene

2. Adenosyl cobinamide kinase, EC 2.7.1.156
   Adenosyl cobinamide + ATP → Adenosyl cobinamide phosphate + ADP + proton  (cytosol)
   Genes: unknown gene

3. Adenosyl cobinamide phosphate guanyltransferase, EC 2.7.7.62
   Adenosyl cobinamide phosphate + GTP + proton → Adenosine-GDP-cobinamide + Diphosphate  (cytosol)
   Genes: unknown gene

4. Adenosylcobalamin 5-phosphate synthase, EC 2.7.8.26
   Adenosine-GDP-cobinamide + N1-(alpha-D-ribosyl)-5,6-dimethylbenzimidazole → Adenosylcobalamin + GMP + proton  (cytosol)
   Genes: unknown gene

5. alpha-ribazole 5-phosphate phosphatase, EC 3.1.3.73
   N1-(5-Phospho-alpha-D-ribosyl)-5,6-dimethylbenzimidazole + Water → hydrogenphosphate + N1-(alpha-D-ribosyl)-5,6-dimethylbenzimidazole  (cytosol)
   Genes: unknown gene

Subsystem: Vitamin B12 metabolism